Tetrahydrobiopterin metabolism in Escherichia coli O26 H11 str CVM10030
Subsystem of AGORA2 Escherichia coli O26 H11 str CVM10030, a genome-scale metabolic model of Escherichia coli O26 H11 str CVM10030, version 2.01. It holds 3 reactions and 2 genes.

reaction | equation | compartment | EC | gene rule | PMID
6, 7-Dihydropteridine Reductase | 6,7-dihydrobiopterin + H+ + NADH => NAD+ + 5,6,7,8-tetrahydrobiopterin | cytosol | 1.5.1.34 | BC46_RS23240 | -
GTP Cyclohydrolase I | GTP + H2O => 7,8-dihydroneopterin 3-triphosphate(4-) + Formate + H+ | cytosol | 3.5.4.16 | 1165952.3.2437_1.peg | -
NADPH:6, 7-Dihydropteridine Oxidoreductase Ec:1.5.1.34 | 6,7-dihydrobiopterin + H+ + NADPH => NADP+ + 5,6,7,8-tetrahydrobiopterin | cytosol | - | BC46_RS23240 | -